transport in an organism or community that the file does not name
Subsystem of Model Exported from COBRA Toolbox (emilpaulitz/PCM), a genome-scale metabolic model of an organism or community that the file does not name. It holds 113 reactions and 9 genes.

1. t_CLT
   gamma-L-Glutamyl-L-cysteine [chloroplast] → gamma-L-Glutamyl-L-cysteine [cytosol]

2. glycolate transporter
   Glycolate [chloroplast] ⇌ Glycolate [cytosol] + photorespiration exchange constraint [chloroplast]

3. glycerate transporter
   Glycerate [chloroplast] ⇌ D-glycerate [cytosol] + photorespiration exchange constraint [chloroplast]

4. t_MEX
   Maltose [chloroplast] → Maltose [cytosol]

5. t_PPT
   Orthophosphate [chloroplast] + Phosphoenolpyruvate [cytosol] ⇌ Orthophosphate [cytosol] + Phosphoenolpyruvate [chloroplast]

6. t_XPT_E4P
   Orthophosphate [chloroplast] + D-Erythrose 4-phosphate [cytosol] → Orthophosphate [cytosol] + Erythrose 4-phosphate [chloroplast]

7. t_XPT_R5P
   Orthophosphate [chloroplast] + D-Ribulose 5-phosphate [cytosol] → Orthophosphate [cytosol] + Ribulose 5-phosphate [chloroplast]

8. t_XPT_X5P
   Orthophosphate [chloroplast] + D-Xylulose 5-phosphate [cytosol] → Orthophosphate [cytosol] + Xylulose 5-phosphate [chloroplast]

9. t_pGlcT
   Glucose [chloroplast] → Glucose [cytosol]

10. AC diffusion
   Acetate [cytosol] ⇌ Acetate [chloroplast]

11. Brittle1 protein transporter
   Adenosine 5-monophosphate [chloroplast] → Adenosine 5-monophosphate [cytosol]

12. NAD transporter
   Adenosine 5-monophosphate [chloroplast] + NAD+ [cytosol] ⇌ NAD+ [chloroplast] + Adenosine 5-monophosphate [cytosol]

13. Brittle1 protein transporter
   Adenosine 5-diphosphate [chloroplast] → Adenosine 5-diphosphate [cytosol]

14. t_NTT
   Adenosine 5-triphosphate [cytosol] + Adenosine 5-diphosphate [chloroplast] ⇌ Adenosine 5-triphosphate [chloroplast] + Adenosine 5-diphosphate [cytosol]

15. Brittle1 protein transporter
   Adenosine 5-triphosphate [chloroplast] → Adenosine 5-triphosphate [cytosol]

16. Import Pi
   3 Adenosine 5-triphosphate [cytosol] + 3 H2O, water [cytosol] → 3 Adenosine 5-diphosphate [cytosol] + Orthophosphate [chloroplast] + 2 Orthophosphate [cytosol] + 3 H+, proton [chloroplast]

17. NAD transporter
   Adenosine 5-diphosphate [chloroplast] + NAD+ [cytosol] ⇌ NAD+ [chloroplast] + Adenosine 5-diphosphate [cytosol]

18. transport, PC
   H+, proton [cytosol] ⇌ H+, proton [chloroplast]

19. Tr_Pyr_H_hc
   H+, proton [cytosol] + Pyruvate [cytosol] ⇌ Pyruvate [chloroplast] + H+, proton [chloroplast]

20. Tr_Pyr_Mal_hc
   Pyruvate [chloroplast] + Malate [cytosol] ⇌ Malate [chloroplast] + Pyruvate [cytosol]

21. t_DiT1
   alpha-Ketoglutarate, 2-Oxoglutarate [cytosol] + Malate [chloroplast] → alpha-Ketoglutarate, 2-Oxoglutarate [chloroplast] + Malate [cytosol]

22. t_DiT2
   Glutamate [chloroplast] + Malate [cytosol] → Glutamate [cytosol] + Malate [chloroplast]

23. Glu importer
   Glutamate [cytosol] → Glutamate [chloroplast]

24. t_DiT1b
   Oxaloacetate [cytosol] + Malate [chloroplast] → Oxaloacetate [chloroplast] + Malate [cytosol]

25. Nucleotide transporter
   Adenosine 5-triphosphate [cytosol] + Adenosine 5-diphosphate [chloroplast] + Orthophosphate [chloroplast] → Adenosine 5-triphosphate [chloroplast] + Adenosine 5-diphosphate [cytosol] + Orthophosphate [cytosol]

26. transport, CAs
   N-Carbamoyl-L-aspartate [chloroplast] ⇌ N-Carbamoyl-L-aspartate [cytosol] + Pyrimidine (precursor) ex-/import pseudo metabolite [chloroplast]

27. transport, Uracil
   H+, proton [cytosol] + Uracil [cytosol] + Pyrimidine (precursor) ex-/import pseudo metabolite [chloroplast] → H+, proton [chloroplast] + Uracil [chloroplast]
   Genes: ATAre_1_5G12450

28. transport, CMP
   Cytidine 5-monophosphate [chloroplast] ⇌ Cytidine 5-monophosphate [cytosol]

29. CO2 diffusion
   CO2, carbon dioxide [cytosol] ⇌ CO2, carbon dioxide [chloroplast]

30. transport, Coenzyme-A
   CoA [cytosol] ⇌ CoA [chloroplast]

31. transport, CTP
   Cytidine triphosphate [cytosol] ⇌ Cytidine triphosphate [chloroplast]

32. Fum exporter
   Fumarate [chloroplast] → Fumarate [cytosol]

33. transport, GDP
   Guanosine diphosphate [cytosol] ⇌ Guanosine diphosphate [chloroplast]

34. G6P exporter
   Orthophosphate [chloroplast] + beta-D-glucose 6-phosphate [cytosol] → Orthophosphate [cytosol] + beta-D-glucose 6-phosphate [chloroplast]

35. transport, GTP
   Guanosine triphosphate [cytosol] ⇌ Guanosine triphosphate [chloroplast]

36. H2O diffusion
   H2O, water [cytosol] ⇌ H2O, water [chloroplast]

37. H2S diffusion
   Hydrosulfide [cytosol] ⇌ Hydrosulfide [chloroplast]

38. H-Cys exporter
   Homocysteine [chloroplast] → Homocysteine [cytosol]

39. transport, MOB
   3-Methyl-2-oxobutanoate [chloroplast] ⇌ 3-Methyl-2-oxobutanoate [cytosol]

40. transport, NAR
   Nicotinic acid ribonucleotide [chloroplast] ⇌ Nicotinic acid ribonucleotide [cytosol]

41. NAD transporter
   NAD+ [cytosol] ⇌ NAD+ [chloroplast]

42. NO2 transporter
   Nitrite [cytosol] → Nitrite [chloroplast]

43. O2 diffusion
   O2, oxygen [cytosol] ⇌ O2, oxygen [chloroplast]

44. Phe exporter
   Phenylalanine [chloroplast] → Phenylalanine [cytosol]

45. Polyol transporter 5
   D-Ribose [cytosol] → D-Ribose [chloroplast]

46. PRPP exporter
   5-Phosphoribosyl 1-pyrophosphate [chloroplast] → 5-Phosphoribosyl 1-pyrophosphate [cytosol]

47. Ser exporter
   Serine [chloroplast] → Serine [cytosol]

48. SO4 diffusion
   Sulfate [cytosol] ⇌ Sulfate [chloroplast]

49. TP/Pi translocator
   Orthophosphate [cytosol] + Glyceraldehyde 3-phosphate [chloroplast] ⇌ Orthophosphate [chloroplast] + Glyceraldehyde 3-phosphate [cytosol]

50. TP/Pi translocator
   Orthophosphate [cytosol] + Dihydroxyacetone phosphate [chloroplast] ⇌ Orthophosphate [chloroplast] + Dihydroxyacetone phosphate [cytosol]

51. transport, dAD
   (R)-N6-dihydrolipoyl-L-lysyl-(protein) [cytosol] ⇌ (R)-N6-dihydrolipoyl-L-lysyl-(protein) [chloroplast]

52. transport, SA
   Shikimate [chloroplast] ⇌ Shikimate [cytosol]

53. Lys exporter
   Lysine [chloroplast] → Lysine [cytosol]

54. ABC Acyl Transporter D family member 2, chloroplastic
   [FA0705] CoA 16:0 [Palmitoyl-CoA] [outerChloroplastEnvelopeMembrane] → [FA0705] CoA 16:0 [Palmitoyl-CoA] [cytosol]
   Genes: ATAre_1_1G50070

55. ABC Acyl Transporter D family member 2, chloroplastic
   [FA0705] CoA 18:0 [Stearoyl-CoA] [outerChloroplastEnvelopeMembrane] → [FA0705] CoA 18:0 [Stearoyl-CoA] [cytosol]
   Genes: ATAre_1_1G50070

56. ABC Acyl Transporter D family member 2, chloroplastic
   [FA0705] CoA 18:1(9Z) [Oleoyl-CoA] [outerChloroplastEnvelopeMembrane] → [FA0705] CoA 18:1(9Z) [Oleoyl-CoA] [cytosol]
   Genes: ATAre_1_1G50070

57. protein FATTY ACID EXPORT 1, chloroplastic
   [FA0101] FA 16:0 [chloroplast] → [FA0101] FA 16:0 [outerChloroplastEnvelopeMembrane]
   Genes: ATAre_1_3G52150

58. protein FATTY ACID EXPORT 1, chloroplastic
   [FA0101] FA 18:0 [chloroplast] → [FA0101] FA 18:0 [outerChloroplastEnvelopeMembrane]
   Genes: ATAre_1_3G52150

59. Protein FATTY ACID EXPORT 1, chloroplastic
   [FA0101] FA 18:1(9Z) [chloroplast] → [FA0101] FA 18:1(9Z) [outerChloroplastEnvelopeMembrane]
   Genes: ATAre_1_3G52150

60. transport, PC
   [GP0101] PC(16:0/18:2(9Z,12Z)) [cytosol] ⇌ [GP0101] PC(16:0/18:2(9Z,12Z)) [outerChloroplastEnvelopeMembrane]

61. transport, PC
   [GP0101] PC(18:1(9Z)_18:2(9Z,12Z)) [cytosol] ⇌ [GP0101] PC(18:1(9Z)_18:2(9Z,12Z)) [outerChloroplastEnvelopeMembrane]

62. transport, PC
   [GP0101] PC(18:2(9Z,12Z)/18:2(9Z,12Z)) [cytosol] ⇌ [GP0101] PC(18:2(9Z,12Z)/18:2(9Z,12Z)) [outerChloroplastEnvelopeMembrane]

63. transport, PA
   [GP1001] PA(16:0/18:2(9Z,12Z)), eukaryotic [outerChloroplastEnvelopeMembrane] → [GP1001] PA(16:0/18:2(9Z,12Z)), eukaryotic [chloroplastMembrane]
   Genes: ATAre_1_1G28220 and At1g27695 and ATAre_1_1G57240 and At3g06960 and ATAre_1_3G29370

64. transport, PA
   [GP1001] PA(18:1(9Z)_18:2(9Z,12Z)) [outerChloroplastEnvelopeMembrane] → [GP1001] PA(18:1(9Z)_18:2(9Z,12Z)) [chloroplastMembrane]
   Genes: ATAre_1_1G28220 and At1g27695 and ATAre_1_1G57240 and At3g06960 and ATAre_1_3G29370

65. transport, PA
   [GP1001] PA(18:2(9Z,12Z)/18:2(9Z,12Z)) [outerChloroplastEnvelopeMembrane] → [GP1001] PA(18:2(9Z,12Z)/18:2(9Z,12Z)) [chloroplastMembrane]
   Genes: ATAre_1_1G28220 and At1g27695 and ATAre_1_1G57240 and At3g06960 and ATAre_1_3G29370

66. fatty acid binding proteins
   [FA0705] CoA 18:2(9Z,12Z) [Linoleoyl-CoA] [chloroplastMembrane] → [FA0705] CoA 18:2(9Z,12Z) [Linoleoyl-CoA] [cytosol]
   Genes: ATAre_1_1G50070

67. fatty acid binding proteins
   [FA0705] CoA 18:3(9Z,12Z,15Z) [Linolenoyl-CoA] [chloroplastMembrane] → [FA0705] CoA 18:3(9Z,12Z,15Z) [Linolenoyl-CoA] [cytosol]
   Genes: ATAre_1_1G50070

68. transport, beta-GG
   3-beta-D-Galactosyl-sn-glycerol [chloroplast] ⇌ 3-beta-D-Galactosyl-sn-glycerol [cytosol]

69. transport, OPDA
   [FA0201] FA 18:4;O [(15Z)-12-Oxophyto-10,15-dienoate] [chloroplastMembrane] ⇌ [FA0201] FA 18:4;O [(15Z)-12-Oxophyto-10,15-dienoate] [cytosol]

70. transport, tRNA
   tRNA(Glu) [cytosol] ⇌ tRNA(Glu) [chloroplast]

71. adomet / adohcy exchange
   S-Adenosylmethionine [chloroplast] + Adenosylhomocysteine [cytosol] ⇌ Adenosylhomocysteine [chloroplast] + S-Adenosylmethionine [cytosol]
   Note: see doi.org/10.1104/pp.106.086975 , doi.org/10.3389/fpls.2021.643403

72. Ammonia transporter
   Ammonia [cytosol] → Ammonia [chloroplast]

73. Xanthoxin transporter, precursor for ABA production
   Xanthoxin [chloroplast] → Xanthoxin [cytosol]
   Note: 10.1073/pnas.2502160122

74. p-ABA transporter, precursor for THF production
   4-Aminobenzoate; p-ABA [chloroplast] → 4-Aminobenzoate; p-ABA [cytosol] + THF biosynthesis ex-/import constraint [chloroplast]
   Note: 10.1111/j.1399-3054.2006.00587.x

75. Tr_THF
   5,6,7,8-Tetrahydrofolate [cytosol] + THF biosynthesis ex-/import constraint [chloroplast] ⇌ 5,6,7,8-Tetrahydrofolate [chloroplast]
   Note: 10.1111/j.1399-3054.2006.00587.x

76. trans-zeatin riboside transporter, precursor for zeatin/cytokininin production
   trans-Zeatin riboside [chloroplast] → trans-Zeatin riboside [cytosol]

77. riboflavin transporter
   Riboflavin [chloroplast] → Riboflavin [cytosol]
   Note: Riboflavin produced in chloroplasts and metabolized in plastid, cytosol, mitochondrion according to Sandoval et al 2008 ( 10.1074/jbc.M803416200 )

78. 2-Oxoglutaramate transporter
   2-Oxoglutaramate [cytosol] → 2-Oxoglutaramate [chloroplast]

79. 2-Oxosuccinamate transporter
   2-Oxosuccinamate [cytosol] → 2-Oxosuccinamate [chloroplast]

80. Transport of Deoxycytidine from rest of the cell
   Deoxycytidine [cytosol] → Deoxycytidine [chloroplast]
   Note: Cytidine synthesis occurs in the cytosol exclusively, but the reactions downstream are identified in chloroplast

81. Transport of dCMP from rest of the cell
   dCMP [cytosol] → dCMP [chloroplast]
   Note: Cytidine synthesis occurs in the cytosol exclusively, but the reactions downstream are identified in chloroplast

82. Sucrose transporter
   Sucrose [cytosol] → Sucrose [chloroplast]
   Genes: At5g59250

83. 3-Aminopropanal transporter
   3-Aminopropanal [cytosol] → 3-Aminopropanal [chloroplast]
   Note: Uniprot information of subcellular localization of enzymes producing or consuming 3-Aminopropanal

84. Transport of Lactoylglutathione to rest of the cell
   (R)-S-Lactoylglutathione [chloroplast] → (R)-S-Lactoylglutathione [cytosol]
   Note: Evidence for production exists (Q8W593); further pathway unclear; export for metabolism in mitochondria

85. Transport of Methylglyoxal from rest of the cell
   Methylglyoxal [cytosol] → Methylglyoxal [chloroplast]
   Note: There is evidence for de-toxification of Methylglyoxal, so add import

86. Transport of alpha,alpha-Trehalose to rest of the cell
   alpha,alpha-Trehalose [chloroplast] → alpha,alpha-Trehalose [cytosol]

87. Transport of GDP-L-fucose to rest of the cell
   GDP-L-fucose [chloroplast] → GDP-L-fucose [cytosol]
   Note: required for cell wall biosynthesis doi.org/10.1104/pp.103.022368

88. Transport of Octanoic acid to rest of the cell
   Octanoic acid [chloroplast] → Octanoic acid [cytosol]
   Note: Evidence for enzymes producing is there, but furhter fate is unclear

89. Transport of Decanoic acid to rest of the cell
   Decanoic acid [chloroplast] → Decanoic acid [cytosol]
   Note: Evidence for enzymes producing is there, but furhter fate is unclear

90. Transport of Dodecanoic acid to rest of the cell
   Dodecanoic acid [chloroplast] → Dodecanoic acid [cytosol]
   Note: Evidence for enzymes producing is there, but furhter fate is unclear

91. Transport of Tetradecanoic acid to rest of the cell
   Tetradecanoic acid [chloroplast] → Tetradecanoic acid [cytosol]
   Note: Evidence for enzymes producing is there, but furhter fate is unclear

92. Transport of 9beta-Pimara-7,15-diene to rest of the cell
   9beta-Pimara-7,15-diene [chloroplast] → 9beta-Pimara-7,15-diene [cytosol]
   Note: precursor for oryzallexins, but further pathway's sub-cellular localization unknown doi.org/10.1111/j.1365-313x.2010.04408.x

93. Transport of Sandaracopimaradiene to rest of the cell
   (+)-Sandaracopimaradiene [chloroplast] → (+)-Sandaracopimaradiene [cytosol]
   Note: precursor for oryzallexins, but further pathway's sub-cellular localization unknown dx.doi.org/10.1104/pp.111.187518

94. Transport of ent-Isokaurene to rest of the cell
   ent-Isokaurene [chloroplast] → ent-Isokaurene [cytosol]
   Note: Diterpene synthesized in chloroplasts, but further pathway's sub-cellular localization unknown 10.1016/j.febslet.2011.09.038

95. Transport of primary fluorescent chlorophyll catabolite to rest of the cell
   Primary fluorescent chlorophyll catabolite [chloroplast] → Primary fluorescent chlorophyll catabolite [cytosol]

96. Transport of ent-kaurene to rest of the cell
   ent-Kaurene [chloroplast] → ent-Kaurene [cytosol]

97. Transport of alpha-Tocopherol to rest of the cell
   alpha-Tocopherol [chloroplast] → alpha-Tocopherol [cytosol]

98. Transport of Pyridoxal phosphate; vitamin B6 from rest of the cell
   Pyridoxal phosphate [cytosol] → Pyridoxal phosphate [chloroplast]
   Note: Biosynthesis is cytosolic (doi.org/10.1073/pnas.0506228102) but B6 and enzymes interconverting its vitamers have been found in chloroplasts (e.g. doi.org/10.1016/j.plaphy.2010.10.003)

99. Diffusion of selenate (analogously to SO4)
   Selenate [cytosol] ⇌ Selenate [chloroplast]

100. Transport of Selenohomocysteine
   Selenohomocysteine [chloroplast] → Selenohomocysteine [cytosol]

101. Choline transporter
   Choline [cytosol] → Choline [chloroplast]
   Note: 10.1006/MBEN.2000.0158

102. transport of tryptophan
   L-Tryptophan [chloroplast] → Melatonin biosynthesis ex-/import constraint [chloroplast] + L-Tryptophan [cytosol]

103. transport of serotonin
   Melatonin biosynthesis ex-/import constraint [chloroplast] + Serotonin [cytosol] → Serotonin [chloroplast]

104. transport of 5-methoxytryptamine
   Melatonin biosynthesis ex-/import constraint [chloroplast] + 5-Methoxytryptamine [cytosol] → 5-Methoxytryptamine [chloroplast]

105. transport of N-Acetylserotonin
   N-Acetylserotonin [chloroplast] → Melatonin precursor export pseudo metabolite [chloroplast] + N-Acetylserotonin [cytosol]

106. transport of melatonin
   Melatonin [chloroplast] → Melatonin precursor export pseudo metabolite [chloroplast] + Melatonin [cytosol]

107. CO diffusion of the chloroplast
   CO [chloroplast] → CO [cytosol]
   Note: Unclear fate; let CO be exported

108. Transport of Putrescine to rest of the cell
   Putrescine [chloroplast] → Putrescine [cytosol]
   Note: Necessary based on enzymes producing/consuming putrescine

109. Transport of Succinate to rest of the cell
   Succinate [chloroplast] → Succinate [cytosol]
   Note: Fate of succinate in chloroplasts of plants is unknown; export it

110. Transport of myo-Inositol to rest of the cell
   myo-Inositol [chloroplast] → myo-Inositol [cytosol]
   Note: Known to be shared in the whole plant doi.org/10.1105/tpc.10.5.753 doi.org/10.1111/j.1365-3040.1996.tb00023.x

111. t TPT DAP
   Orthophosphate [cytosol] + Dihydroxyacetone phosphate [chloroplast] + 3-Phosphoglycerate [cytosol] → Orthophosphate [chloroplast] + Dihydroxyacetone phosphate [cytosol] + 3-Phosphoglycerate [chloroplast]

112. TP/Pi translocator
   Orthophosphate [cytosol] + 3-Phosphoglycerate [chloroplast] ⇌ Orthophosphate [chloroplast] + 3-Phosphoglycerate [cytosol]

113. t TPT G3P
   Orthophosphate [cytosol] + Glyceraldehyde 3-phosphate [chloroplast] + 3-Phosphoglycerate [cytosol] → Orthophosphate [chloroplast] + Glyceraldehyde 3-phosphate [cytosol] + 3-Phosphoglycerate [chloroplast]

Genes: ATAre_1_5G12450, ATAre_1_1G50070, ATAre_1_3G52150, ATAre_1_1G28220, At1g27695, ATAre_1_1G57240, At3g06960, ATAre_1_3G29370, At5g59250